One subsystem of Path2Models BMID000000141790, a genome-scale metabolic model of Halomicrobium mukohataei (strain ATCC 700874 / DSM 12286 / JCM 9738 / NCIMB 13541): 1 reaction and 1 gene.
The model assigns no subsystems; reactions are grouped by the KEGG pathway of their KEGG reaction, so a group may be only a fragment of its pathway. Arrows are two-way because the pipeline did not curate directions.

- CoA + 3-oxo-3-phenylpropionyl-CoA ⇌ acetyl-CoA(4-) + benzoyl-CoA in the intracellular. R05506 (EC 2.3.1.-, 2.3.1.16), encoded by HMUK_RS03510.

Subsystem: Ethylbenzene degradation